Lactobacillus delbrueckii subsp. lactis strain CNRZ327 (Tjmoutinho/Lactobacillus): Chloroalkane and chloroalkene degradation
Organism: Lactobacillus delbrueckii subsp. lactis
3 reactions and 3 genes.
The model file names no subsystems; reactions are grouped by the subsystem or pathway that their identifiers have in BiGG, VMH, KEGG or MetaCyc, so a group may be only a fragment of its pathway.

reaction | equation | compartment | EC | gene rule | PMID
trans-3-Chloro-2-propene-1-ol:NAD+ oxidoreductase | NAD + trans-3-Chloro-2-propene-1-ol <=> NADH + H+ + 3-Chloroallyl aldehyde | cytosol | 1.1.1.1 | 29397_._12_._peg_._1037 or 29397_._12_._peg_._1741 | -
cis-3-Chloro-2-propene-1-ol:NAD+ oxidoreductase | NAD + cis-3-Chloro-2-propene-1-ol <=> NADH + H+ + cis-3-Chloroallyl aldehyde | cytosol | 1.1.1.1 | 29397_._12_._peg_._1037 or 29397_._12_._peg_._1741 | -
dichloromethane chloride-lyase (adding H2O; chloride-hydrolysing; formaldehyde-forming) | H2O + Dichloromethane <=> Formaldehyde + 2 H+ + 2 Cl- | cytosol | 4.5.1.3 | 29397_._12_._peg_._708 | -